Alternate Carbon and Nitrogen source, Nucleotide Metabolism in an organism or community that the file does not name
Subsystem of 17485 (SBRG/Pseudomonas_putida_GEMs), a genome-scale metabolic model of an organism or community that the file does not name. It holds 4 reactions and 4 genes.
The model file names no subsystems; reactions are grouped by the subsystem or pathway that their identifiers have in BiGG, VMH, KEGG or MetaCyc, so a group may be only a fragment of its pathway.

reaction | equation | compartment | EC | gene rule | PMID
BUP: beta ureidopropionase | 3-Ureidoisobutyrate + H2O + 2 H+ → L-3-Amino-isobutanoate + CO2 + Ammonium | cytosol | 3.5.1.6 | PP_4034 | -
OHCUDC2: 2 oxo 4 hydroxy 4 carboxy 5 ureidoimidazoline decarboxylase alltn R producing | 5-Hydroxy-2-oxo-4-ureido-2,5-dihydro-1H-imidazole-5-carboxylate + H+ → Allantoin + CO2 | cytosol | - | PP_s0001 | -
ALLTNRA: allantoin racemase | Allantoin (alltn__R_c) ⇌ Allantoin (alltn_c) | cytosol | 5.1.99.3 | PP_4310 | -
URO_c: uricase | H2O + O2 + Urate → 5-Hydroxyisourate + Hydrogen peroxide + H+ | cytosol | 1.7.3.3 | PP_3099 | -

Genes: PP_4310, PP_4034, PP_s0001, PP_3099